# Cardiolipin Biosynthesis CL(18:1(11Z)/22:5(4Z,7Z,10Z,13Z,16Z)/22:5(7Z,10Z,13Z,16Z,19Z)/22:5(4Z,7Z,10Z,13Z,16Z)) (SMP0094267, PW095288)

Organism: Rattus norvegicus
Category: Metabolic

## Reactions and transport
1. NADH + Dihydroxyacetone phosphate + Hydrogen Ion => NAD + Glycerol 3-phosphate; catalysed by Glycerol-3-phosphate dehydrogenase [NAD(+)], cytoplasmic (Gpd1l)
2. Glycerol 3-phosphate + cis-Vaccenoyl-CoA => Coenzyme A + LPA(18:1(11Z)/0:0); catalysed by Glycerol-3-phosphate acyltransferase 2, mitochondrial (Gpat2)
3. Osbondoyl-CoA + LPA(18:1(11Z)/0:0) => Coenzyme A + PA(18:1(11Z)/22:5(4Z,7Z,10Z,13Z,16Z)); catalysed by 1-acylglycerol-3-phosphate O-acyltransferase 1
4. Transport: PA(18:1(11Z)/22:5(4Z,7Z,10Z,13Z,16Z)) [Mitochondrial Outer Membrane] => PA(18:1(11Z)/22:5(4Z,7Z,10Z,13Z,16Z)) [Mitochondrial Inner Membrane]
5. Cytidine triphosphate + PA(18:1(11Z)/22:5(4Z,7Z,10Z,13Z,16Z)) => CDP-DG(18:1(11Z)/22:5(4Z,7Z,10Z,13Z,16Z)) + Pyrophosphate; catalysed by Phosphatidate cytidylyltransferase (Cds2); EC 2.7.7.41
6. CDP-DG(18:1(11Z)/22:5(4Z,7Z,10Z,13Z,16Z)) + Glycerol 3-phosphate => Cytidine monophosphate + PGP(18:1(11Z)/22:5(4Z,7Z,10Z,13Z,16Z)); catalysed by CDP-diacylglycerol--glycerol-3-phosphate 3-phosphatidyltransferase (Pgs1); EC 2.7.8.5
7. Water + PGP(18:1(11Z)/22:5(4Z,7Z,10Z,13Z,16Z)) => PG(18:1(11Z)/22:5(4Z,7Z,10Z,13Z,16Z)) + Phosphate; catalysed by Phosphatidylglycerophosphatase and protein-tyrosine phosphatase 1 (Ptpmt1)
8. PG(18:1(11Z)/22:5(4Z,7Z,10Z,13Z,16Z)) + CDP-DG(22:5(7Z,10Z,13Z,16Z,19Z)/22:5(4Z,7Z,10Z,13Z,16Z)) => Cytidine monophosphate + CL(18:1(11Z)/22:5(4Z,7Z,10Z,13Z,16Z)/22:5(7Z,10Z,13Z,16Z,19Z)/22:5(4Z,7Z,10Z,13Z,16Z)); catalysed by Cardiolipin synthase (CMP-forming) (Crls1)

## Linked pathways
Glycolysis via Dihydroxyacetone phosphate

## Proteins
Phosphatidate cytidylyltransferase (Cds2, G3V8W2); Phosphatidylglycerophosphatase and protein-tyrosine phosphatase 1 (Ptpmt1, G3V7B6); CDP-diacylglycerol--glycerol-3-phosphate 3-phosphatidyltransferase (Pgs1, D4A5W8); Cardiolipin synthase (CMP-forming) (Crls1, Q5U2V5); Glycerol-3-phosphate dehydrogenase [NAD(+)] (Gpd1l, D3ZAP9); Glycerol-3-phosphate acyltransferase 2, mitochondrial (Gpat2, D3ZI76); 1-acylglycerol-3-phosphate O-acyltransferase 1

## Metabolites
CDP-DG(18:1(11Z)/22:5(4Z,7Z,10Z,13Z,16Z)); CDP-DG(22:5(7Z,10Z,13Z,16Z,19Z)/22:5(4Z,7Z,10Z,13Z,16Z)); CL(18:1(11Z)/22:5(4Z,7Z,10Z,13Z,16Z)/22:5(7Z,10Z,13Z,16Z,19Z)/22:5(4Z,7Z,10Z,13Z,16Z)); Coenzyme A; Cytidine monophosphate; Cytidine triphosphate; Dihydroxyacetone phosphate; Glycerol 3-phosphate; Hydrogen Ion; LPA(18:1(11Z)/0:0); NAD; NADH; Osbondoyl-CoA; PA(18:1(11Z)/22:5(4Z,7Z,10Z,13Z,16Z)); PG(18:1(11Z)/22:5(4Z,7Z,10Z,13Z,16Z)); PGP(18:1(11Z)/22:5(4Z,7Z,10Z,13Z,16Z)); Phosphate; Pyrophosphate; Water; cis-Vaccenoyl-CoA

## Description
Cardiolipin (CL) is an important component of the inner mitochondrial membrane where it constitutes about 20% of the total lipid composition. It is essential for the optimal function of numerous enzymes that are involved in mitochondrial energy metabolism (Wikipedia). Cardiolipin biosynthesis occurs mainly in the mitochondria, but there also exists an alternative synthesis route for CDP-diacylglycerol that takes place in the endoplasmic reticulum. This second route may supplement this pathway. All membrane-localized enzymes are coloured dark green in the image. First, dihydroxyacetone phosphate (or glycerone phosphate) from glycolysis is used by the cytosolic enzyme glycerol-3-phosphate dehydrogenase [NAD(+)] to synthesize sn-glycerol 3-phosphate. Second, the mitochondrial outer membrane enzyme glycerol-3-phosphate acyltransferase esterifies an acyl-group to the sn-1 position of sn-glycerol 3-phosphate to form 1-acyl-sn-glycerol 3-phosphate (lysophosphatidic acid or LPA). Third, the enzyme 1-acyl-sn-glycerol-3-phosphate acyltransferase converts LPA into phosphatidic acid (PA or 1,2-diacyl-sn-glycerol 3-phosphate) by esterifying an acyl-group to the sn-2 position of the glycerol backbone. PA is then transferred to the inner mitochondrial membrane to continue cardiolipin synthesis. Fourth, magnesium-dependent phosphatidate cytidylyltransferase catalyzes the conversion of PA into CDP-diacylglycerol. Fifth, CDP-diacylglycerol--glycerol-3-phosphate 3-phosphatidyltransferase synthesizes phosphatidylglycerophosphate (PGP). Sixth, phosphatidylglycerophosphatase and protein-tyrosine phosphatase dephosphorylates PGP to form phosphatidylglycerol (PG). Last, cardiolipin synthase catalyzes the synthesis of cardiolipin by transferring a phosphatidyl group from a second CDP-diacylglycerol to PG. It requires a divalent metal cation cofactor.